Borrelia burgdorferi B31 SEED model (ModelSEED/ProjectNotebooks): pyrimidine conversions
Organism: Borreliella burgdorferi B31
20 reactions and 8 genes.

1. ATP:cytidine 5'-phosphotransferase (rxn00365), EC 2.7.1.48
   ATP + Cytidine ⇌ ADP + CMP  (cytosol)
   Genes: peg.399

2. ATP:dTMP phosphotransferase (rxn01513), EC 2.7.4.9
   ATP + dTMP ⇌ ADP + dTDP  (cytosol)
   Genes: peg.1177

3. ATP:nucleoside-diphosphate phosphatransferase (rxn01512), EC 2.7.4.6
   ATP + dTDP ⇌ ADP + TTP  (cytosol)
   Genes: peg.847

4. ATP:CMP phosphotransferase (rxn00364), EC 2.7.4.14
   ATP + CMP ⇌ ADP + CDP  (cytosol)
   Genes: peg.1203 or peg.512

5. ATP:nucleoside-diphosphate phosphatransferase (rxn00409), EC 2.7.4.6
   ATP + CDP ⇌ ADP + CTP  (cytosol)
   Genes: peg.847

6. UTP:ammonia ligase(ADP-forming) (rxn00410), EC 6.3.4.2
   ATP + NH3 + UTP ⇌ ADP + Phosphate + CTP + 2 H+  (cytosol)
   Genes: peg.959

7. GTP:cytidine 5'-phosphotransferase (rxn00369), EC 2.7.1.48
   GTP + Cytidine ⇌ GDP + CMP  (cytosol)
   Genes: peg.399

8. Deoxycytidine aminohydrolase (rxn01800), EC 3.5.4.5
   H2O + H+ + Deoxycytidine → NH3 + Deoxyuridine  (cytosol)
   Genes: peg.1002

9. ATP:nucleoside-diphosphate phosphatransferase (rxn00117), EC 2.7.4.6
   ATP + UDP ⇌ ADP + UTP  (cytosol)
   Genes: peg.847

10. UTP:ammonia ligase(ADP-forming) (rxn00412), EC 6.3.4.2
   H2O + ATP + L-Glutamine + UTP → ADP + Phosphate + L-Glutamate + CTP + 2 H+  (cytosol)
   Genes: peg.959

11. UTP:cytidine 5'-phosphotransferase (rxn00368), EC 2.7.1.48
   UTP + Cytidine ⇌ UDP + CMP  (cytosol)
   Genes: peg.399

12. TRDR (rxn05289), EC 1.8.1.9
   NADPH + H+ + trdox ⇌ NADP + trdrd  (cytosol)
   Genes: peg.899

13. Cytidine aminohydrolase (rxn01368), EC 3.5.4.5
   H2O + H+ + Cytidine → NH3 + Uridine  (cytosol)
   Genes: peg.1002

14. GTP:uridine 5'-phosphotransferase (rxn00713), EC 2.7.1.48
   GTP + Uridine ⇌ GDP + UMP  (cytosol)
   Genes: peg.399

15. ATP:uridine 5'-phosphotransferase (rxn00709), EC 2.7.1.48
   ATP + Uridine ⇌ ADP + UMP  (cytosol)
   Genes: peg.399

16. ITP:uridine 5'-phosphotransferase (rxn00715), EC 2.7.1.48
   ITP + Uridine ⇌ IDP + UMP  (cytosol)
   Genes: peg.399

17. ATP:nucleoside-diphosphate phosphatransferase (rxn00515), EC 2.7.4.6
   ATP + IDP ⇌ ADP + ITP  (cytosol)
   Genes: peg.847

18. ATP:CMP phosphotransferase (rxn01219), EC 2.7.4.14
   ATP + dCMP ⇌ ADP + dCDP  (cytosol)
   Genes: peg.1203 or peg.512

19. ATP:nucleoside-diphosphate phosphatransferase (rxn01673), EC 2.7.4.6
   ATP + dCDP ⇌ ADP + dCTP  (cytosol)
   Genes: peg.847

20. ATP:nucleoside-diphosphate phosphatransferase (rxn01678), EC 2.7.4.6
   ATP + dUDP ⇌ ADP + dUTP  (cytosol)
   Genes: peg.847